Fructose and mannose metabolism in Companilactobacillus versmoldensis DSM 14857 = KCTC 3814
Subsystem of Lactobacillus versmoldensis DSM 14857 = KCTC 3814 (Tjmoutinho/Lactobacillus), a genome-scale metabolic model of Companilactobacillus versmoldensis DSM 14857 = KCTC 3814. It holds 9 reactions and 10 genes.
The model file names no subsystems; reactions are grouped by the subsystem or pathway that their identifiers have in BiGG, VMH, KEGG or MetaCyc, so a group may be only a fragment of its pathway.

- ATP + L-Fucose <=> ADP + H+ + L-Fucose 1-phosphate in the cytosol. ATP:6-deoxy-L-galactose 1-phosphotransferase (EC 2.7.1.52), encoded by 1423815_._3_._peg_._1386.
- ATP + D-Fructose <=> ADP + H+ + D-fructose-1-phosphate in the cytosol. ATP:D-fructose 1-phosphotransferase (EC 2.7.1.3), encoded by 1423815_._3_._peg_._2376.
- ATP + D-fructose-1-phosphate <=> ADP + H+ + D-fructose-1,6-bisphosphate in the cytosol. ATP:D-fructose-1-phosphate 6-phosphotransferase (EC 2.7.1.56), encoded by 1423815_._3_._peg_._1386 or 1423815_._3_._peg_._1308.
- D-fructose-1-phosphate <=> Glycerone-phosphate + D-Glyceraldehyde in the cytosol. D-Fructose 1-phosphate D-glyceraldehyde-3-phosphate-lyase (EC 4.1.2.13), encoded by 1423815_._3_._peg_._423.
- L-Rhamnulose 1-phosphate <=> Glycerone-phosphate + L-Lactaldehyde in the cytosol. L-Rhamnulose-1-phosphate lactaldehyde-lyase (EC 4.1.2.19), encoded by 1423815_._3_._peg_._1366 or 1423815_._3_._peg_._2254.
- ATP + D-Glyceraldehyde <=> ADP + H+ + Glyceraldehyde3-phosphate in the cytosol. ATP:D-glyceraldehyde 3-phosphotransferase (EC 2.7.1.28), encoded by 1423815_._3_._peg_._1838.
- L-Rhamnose <=> L-Rhamnulose in the cytosol. L-Rhamnose ketol-isomerase (EC 5.3.1.14), encoded by 1423815_._3_._peg_._1367 or 1423815_._3_._peg_._1367.
- ATP + L-Rhamnulose <=> ADP + H+ + L-Rhamnulose 1-phosphate in the cytosol. ATP:L-rhamnulose 1-phosphotransferase (EC 2.7.1.5), encoded by 1423815_._3_._peg_._1369.
- D-mannose-6-phosphate <=> D-Mannose1-phosphate in the cytosol. D-Mannose 6-phosphate 1,6-phosphomutase (EC 5.4.2.8), encoded by 1423815_._3_._peg_._1754.

Genes: 1423815_._3_._peg_._1838, 1423815_._3_._peg_._1386, 1423815_._3_._peg_._1308, 1423815_._3_._peg_._1369, 1423815_._3_._peg_._2376, 1423815_._3_._peg_._423, 1423815_._3_._peg_._1367, 1423815_._3_._peg_._1366, 1423815_._3_._peg_._2254, 1423815_._3_._peg_._1754